A KEGG organism pathway
Organism: Mucilaginibacter sp. KACC 22063 (Prokaryotes > Bacteria > Bacteroidota > Mucilaginibacter)
Genes are placed on KEGG's reference pathway by orthology. The organism may not use every step.
Only part of this genome's gene assignments is listed here.

Reactions:
* UDP-N-acetyl-alpha-D-glucosamine => UDP-N-acetyl-3-(1-carboxyvinyl)-D-glucosamine. Phosphoenolpyruvate + UDP-N-acetyl-alpha-D-glucosamine <=> UDP-N-acetyl-3-(1-carboxyvinyl)-D-glucosamine + Orthophosphate (R00660, EC 2.5.1.7). Catalysed by UDP-N-acetylglucosamine 1-carboxyvinyltransferase: murA (PQ461_13995).

The pathway described above: Peptidoglycan biosynthesis - Mucilaginibacter sp. KACC 22063
KEGG pathway muci00550
Class: Metabolism > Glycan biosynthesis and metabolism
